UTP and CTP de novo biosynthesis in Lactiplantibacillus plantarum WCFS1
Subsystem of LPL_RA9 (Devlin-Moyer/macaw), a genome-scale metabolic model of Lactiplantibacillus plantarum WCFS1. It holds 3 reactions and 3 genes.

1. UMP kinase (RXN-12002), EC 2.7.4.22, 2.7.4.14
   ATP + UMP -> ADP + UDP  (system)
   Genes: lp_2053

2. UDP kinase (UDPKIN-RXN), EC 2.7.4.6
   ATP + UDP -> ADP + UTP  (system)
   Genes: lp_0242

3. CTP synthase;CTP synthetase (CTPSYN-RXN), EC 6.3.4.2
   ATP + L-glutamine + UTP + H2O -> ADP + CTP + L-glutamate + 2 H+ + phosphate  (system)
   Genes: lp_0481

Genes: lp_0481, lp_2053, lp_0242